One subsystem of Brevinemataceae_MAG_02_testmultiplegenomes (TheMEMOLab/SalmonMicrobialGenomeAtlas_SMGA), a genome-scale metabolic model of an organism or community that the file does not name: 6 reactions.

- apoprotein + CoA -> acyl carrier protein + H+ + adenosine 3,5-bismonophosphate(4-) in the cytosol. acyl-carrier protein synthase (EC 2.7.8.7), no gene assigned.
- ATP + (R)-Pantothenate -> D-4-Phosphopantothenate + ADP + H+ in the cytosol. Pantothenate Kinase (EC 2.7.1.33), no gene assigned.
- D-4-Phosphopantothenate + ATP + L-cysteine -> N-((R)-4-Phosphopantothenoyl)-L-cysteine + AMP + H+ + Diphosphate in the cytosol. Phosphopantothenate-Cysteine Ligase (EC 6.3.2, 6.3.2.5), no gene assigned.
- N-((R)-4-Phosphopantothenoyl)-L-cysteine + H+ -> CO2 + Pantetheine 4-phosphate in the cytosol. Phosphopantothenoylcysteine Decarboxylase (EC 4.1.1.36), no gene assigned.
- ATP + H+ + Pantetheine 4-phosphate -> Dephospho-CoA + Diphosphate in the cytosol. Phosphopantetheine Adenylyltransferase (Ec 2.7.7.3), no gene assigned.
- ATP + Dephospho-CoA -> ADP + CoA + H+ in the cytosol. Dephospho Coenzyme A Kinase (EC 2.7.1.24), no gene assigned.

Subsystem: CoA synthesis